Path2Models BMID000000142388: Reactions with no subsystem (part 2 of 3)
Organism: Chlamydia trachomatis E/Bour
364 reactions and 152 genes.

- H(+) + a cis,cis-delta11,23-3-oxo-C42:2-[acp] + NADPH <-> a cis,cis-delta11,23-3-hydroxyC42:2-[acp] + NADP(+) in the intracellular. MNXR64075_i (EC 1.1.1.100), encoded by MetaCyc_GJU4_251_MONOMER.
- H(+) + a cis,cis-delta5,17-3-oxo-C36:2-[acp] + NADPH <-> a cis,cis-delta5,17-3-hydroxyC36:2[acp] + NADP(+) in the intracellular. MNXR64058_i (EC 1.1.1.100), encoded by MetaCyc_GJU4_251_MONOMER.
- H(+) + a cis,cis-delta17,35-3-oxo-C54:2-[acp] + NADPH <-> a cis,cis-delta17,35-3-hydroxyC54:2-[acp] + NADP(+) in the intracellular. MNXR64025_i (EC 1.1.1.100), encoded by MetaCyc_GJU4_251_MONOMER.
- H(+) + a cis,cis-delta9,21-3-oxo-C40:2-[acp] + NADPH <-> a cis,cis-delta9,21-3-hydroxyC40:2-[acp] + NADP(+) in the intracellular. MNXR64037_i (EC 1.1.1.100), encoded by MetaCyc_GJU4_251_MONOMER.
- H(+) + a cis,cis-delta13,31-3-oxo-C50:2-[acp] + NADPH <-> a cis,cis-delta13,31-3-hydroxy C50:2-[acp] + NADP(+) in the intracellular. MNXR64011_i (EC 1.1.1.100), encoded by MetaCyc_GJU4_251_MONOMER.
- H(+) + a cis-delta7-3-oxo-C26:1-[acp] + NADPH <-> a cis-delta7-3-hydroxyC26:1-[acp] + NADP(+) in the intracellular. MNXR64052_i (EC 1.1.1.100), encoded by MetaCyc_GJU4_251_MONOMER.
- H(+) + a cis,cis-delta9,27-3-oxo-C46:2-[acp] + NADPH <-> a cis,cis-delta9,27-3-hydroxyC46:2-[acp] + NADP(+) in the intracellular. MNXR64073_i (EC 1.1.1.100), encoded by MetaCyc_GJU4_251_MONOMER.
- H(+) + a cis,cis-delta15,27-3-oxo-C46:2-[acp] + NADPH <-> a cis,cis-delta15,27-3-hydroxyC46:2-[acp] + NADP(+) in the intracellular. MNXR64065_i (EC 1.1.1.100), encoded by MetaCyc_GJU4_251_MONOMER.
- H(+) + a cis,cis-delta19,37-3-oxo-C56:2-[acp] + NADPH <-> a cis,cis-delta19,37-3-hydroxy-C56:2-[acp] + NADP(+) in the intracellular. MNXR64059_i (EC 1.1.1.100), encoded by MetaCyc_GJU4_251_MONOMER.
- H(+) + a cis-delta15-3-oxo-C34:1-[acp] + NADPH <-> a cis-delta15-3-hydroxyC34:1-[acp] + NADP(+) in the intracellular. MNXR64051_i (EC 1.1.1.100), encoded by MetaCyc_GJU4_251_MONOMER.
- H(+) + a cis-delta13-3-oxo-C32:1-[acp] + NADPH <-> a cis-delta13-3-hydroxyC32:1-[acp] + NADP(+) in the intracellular. MNXR64039_i (EC 1.1.1.100), encoded by MetaCyc_GJU4_251_MONOMER.
- H(+) + a 3-oxo-petroslinoyl-[acp] + NADPH <-> a (R)-3-hydroxypetroselinoyl-[acp] + NADP(+) in the intracellular. MNXR23888_i (EC 1.1.1.100), encoded by MetaCyc_GJU4_251_MONOMER.
- a petrosel-2-enoyl-[acp] + H2O <-> a (R)-3-hydroxypetroselinoyl-[acp] in the intracellular. MNXR23889_i (EC 4.2.1.-), no gene assigned.
- H(+) + a 3-oxo-glutaryl-[acp] methyl ester + NADPH <-> a 3R-hydroxyglutaryl-[acp] methyl ester + NADP(+) in the intracellular. MNXR21506_i (EC 1.1.1.100), no gene assigned.
- a 3R-hydroxyglutaryl-[acp] methyl ester <-> an enoylglutaryl-[acp] methyl ester + H2O in the intracellular. MNXR21507_i (EC 4.2.1.59), no gene assigned.
- H(+) + NADPH + a 3-oxo-palmitoyl-[acp] <-> an (R)-3-hydroxypalmitoyl-[acp] + NADP(+) in the intracellular. MNXR23882_i (EC 1.1.1.100), encoded by MetaCyc_GJU4_251_MONOMER or MetaCyc_GJU4_863_MONOMER.
- H2O + a trans hexadecenoyl-[acp] <-> an (R)-3-hydroxypalmitoyl-[acp] in the intracellular. MNXR20008_i (EC 4.2.1.59), encoded by MetaCyc_GJU4_863_MONOMER.
- H(+) + NADPH + a trans hex-2-enoyl-[acp] <-> NADP(+) + a hexanoyl-[acp] in the intracellular. MNXR23866_i (EC 1.3.1.39), encoded by MetaCyc_GJU4_863_MONOMER.
- H(+) + a hexanoyl-[acp] + malonyl-CoA <-> CoA + CO(2) + a 3-oxo-octanoyl-[acp] in the intracellular. MNXR63793_i (EC 2.3.1.41), encoded by MetaCyc_GJU4_863_MONOMER.
- H(+) + NADPH + a 3-oxo-octanoyl-[acp] <-> a (R)-3-hydroxyoctanoyl-[acp] + NADP(+) in the intracellular. MNXR23868_i (EC 1.1.1.100), encoded by MetaCyc_GJU4_251_MONOMER or MetaCyc_GJU4_863_MONOMER.
- H2O + a trans oct-2-enoyl-[acp] <-> a (R)-3-hydroxyoctanoyl-[acp] in the intracellular. MNXR20007_i (EC 4.2.1.59), encoded by MetaCyc_GJU4_863_MONOMER.
- H(+) + NADPH + a trans dodec-2-enoyl-[acp] <-> NADP(+) + a dodecanoyl-[acp] in the intracellular. MNXR23876_i (EC 1.3.1.39), no gene assigned.
- H(+) + a dodecanoyl-[acp] + malonyl-CoA <-> CoA + CO(2) + a 3-oxo-myristoyl-[acp] in the intracellular. MNXR63796_i (EC 2.3.1.41), encoded by MetaCyc_GJU4_863_MONOMER.
- H(+) + a butyryl-[acp] + malonyl-CoA <-> CoA + CO(2) + a 3-oxo-hexanoyl-[acp] in the intracellular. MNXR63792_i (EC 2.3.1.41), encoded by MetaCyc_GJU4_863_MONOMER.
- H(+) + NADPH + a 3-oxo-hexanoyl-[acp] <-> an (R)-3-hydroxyhexanoyl-[acp] + NADP(+) in the intracellular. MNXR23864_i (EC 1.1.1.100), encoded by MetaCyc_GJU4_251_MONOMER or MetaCyc_GJU4_863_MONOMER.
- H2O + a trans hex-2-enoyl-[acp] <-> an (R)-3-hydroxyhexanoyl-[acp] in the intracellular. MNXR23865_i (EC 4.2.1.59), no gene assigned.
- H(+) + NADPH + a 3-oxo-docosapentaenoyl [acp] <-> NADP(+) + 3R-hydroxy-docosapentaenoyl [acp] in the intracellular. MNXR62742_i (EC 1.1.1.100), encoded by MetaCyc_GJU4_251_MONOMER or MetaCyc_GJU4_863_MONOMER.
- H(+) + NADPH + a trans hexadecenoyl-[acp] <-> a palmitoyl-[acp] + NADP(+) in the intracellular. MNXR23883_i (EC 1.3.1.39), no gene assigned.
- a palmitoyl-[acp] + a malonyl-[acp] <-> a 3-oxo-stearoyl-[acp] + CO(2) + holo-[acyl-carrier protein] in the intracellular. RXN3O-1803, no gene assigned.
- a 3-oxo-cis-vaccenoyl-[acp] + CO(2) + holo-[acyl-carrier protein] <-> a palmitoleoyl-[acp] + a malonyl-[acp] in the intracellular. MNXR36778_i (EC 2.3.1.179), no gene assigned.
- CoA + CO(2) + a 3-oxo-behenoyl-[acp] <-> icosanoyl-CoA(4-) + a malonyl-[acp] in the intracellular. MNXR24531_i (EC 2.3.1.41), encoded by MetaCyc_GJU4_253_MONOMER or MetaCyc_GJU4_819_MONOMER.
- CO(2) + a 3-oxo-palmitoyl-[acp] + holo-[acyl-carrier protein] <-> a myristoyl-[acp] + a malonyl-[acp] in the intracellular. MNXR37885_i (EC 2.3.1.41), no gene assigned.
- H(+) + NADPH + a trans tetradec-2-enoyl-[acp] <-> NADP(+) + a myristoyl-[acp] in the intracellular. MNXR23880_i (EC 1.3.1.39), no gene assigned.
- H(+) + a myristoyl-[acp] + malonyl-CoA <-> CoA + CO(2) + a 3-oxo-palmitoyl-[acp] in the intracellular. MNXR63797_i (EC 2.3.1.41), encoded by MetaCyc_GJU4_863_MONOMER.
- H(+) + an octanoyl-[acp] + malonyl-CoA <-> CoA + CO(2) + a 3-oxo-decanoyl-[acp] in the intracellular. MNXR63794_i (EC 2.3.1.41), encoded by MetaCyc_GJU4_863_MONOMER.
- H(+) + NADPH + a 3-oxo-decanoyl-[acp] <-> NADP(+) + an (R)-3-hydroxydecanoyl-[acp] in the intracellular. MNXR23871_i (EC 1.1.1.100), encoded by MetaCyc_GJU4_251_MONOMER or MetaCyc_GJU4_863_MONOMER.
- H2O + a trans-Δ2-decenoyl-[acp] <-> an (R)-3-hydroxydecanoyl-[acp] in the intracellular. MNXR20342_i (EC 4.2.1.59), encoded by MetaCyc_GJU4_863_MONOMER.
- H(+) + NADPH + an acetoacetyl-[acp] <-> NADP(+) + a (R)-3-hydroxybutanoyl-[acp] in the intracellular. MNXR23861_i (EC 1.1.1.100), encoded by MetaCyc_GJU4_251_MONOMER or MetaCyc_GJU4_863_MONOMER.
- H2O + a crotonyl-[acp] <-> a (R)-3-hydroxybutanoyl-[acp] in the intracellular. MNXR20006_i (EC 4.2.1.59), no gene assigned.
- H(+) + NADPH + a crotonyl-[acp] <-> NADP(+) + a butyryl-[acp] in the intracellular. MNXR23862_i (EC 1.3.1.39), encoded by MetaCyc_GJU4_863_MONOMER.
- CO(2) + a 3-oxo-hexanoyl-[acp] + holo-[acyl-carrier protein] <-> a butyryl-[acp] + a malonyl-[acp] in the intracellular. MNXR37880_i (EC 2.3.1.41), no gene assigned.
- H(+) + NADH(2-) + a crotonyl-[acp] <-> a butyryl-[acp] + NAD(+) in the intracellular. MNXR23948_i (EC 1.3.1.9), no gene assigned.
- H(+) + NADH(2-) + lipoamide <-> (R)-dihydrolipoamide + NAD(+) in the intracellular. Dihydrolipoamide:NAD+ oxidoreductase (EC 1.8.1.4), encoded by MetaCyc_GJU4_588_MONOMER. KEGG R01698.
- H(+) + NADH(2-) + a trans-2-enoyl-[acyl-carrier protein] <-> a 2,3,4-saturated fatty acyl-[acp] + NAD(+) in the intracellular. MNXR20330_i (EC 1.3.1.9), no gene assigned.
- H(+) + NADH(2-) + a trans hexadecenoyl-[acp] <-> a palmitoyl-[acp] + NAD(+) in the intracellular. MNXR23954_i (EC 1.3.1.9), no gene assigned.
- H2O + a palmitoyl-[acp] <-> H(+) + palmitate + holo-[acyl-carrier protein] in the intracellular. MNXR37887_i (EC 3.1.2.14), no gene assigned.
- an octanoyl-[acp] + lipoylprotein <-> a [lipoyl-carrier protein] N6-octanoyl-L-lysine + holo-[acyl-carrier protein] in the intracellular. MNXR63989_i (EC 2.3.1.181), no gene assigned.
- ATP + octanoate + lipoylprotein <-> diphosphate(3-) + AMP + a [lipoyl-carrier protein] N6-octanoyl-L-lysine in the intracellular. MNXR63877_i, no gene assigned.
- 2 5'-deoxyadenosine + 2 L-methionine zwitterion + a [lipoyl-carrier protein] N6-lipoyl-L-lysine <-> 2 S-adenosyl-L-methionine + a [lipoyl-carrier protein] N6-octanoyl-L-lysine + 2 hydrogen sulfide in the intracellular. MNXR63990_i (EC 2.8.1.8), encoded by MetaCyc_GJU4_589_MONOMER.
- H(+) + S-adenosyl-L-homocysteine + menaquinol-8 <-> S-adenosyl-L-methionine + 2-demethylmenaquinol-8 in the intracellular. MNXR710_i (EC 2.1.1.163), encoded by MetaCyc_GJU4_454_MONOMER.
- H(+) + S-adenosyl-L-homocysteine + tRNA containing 5-methylaminomethyl-2-thiouridylate <-> S-adenosyl-L-methionine + a tRNA containing 5-aminomethyl-2-thiouridine in the intracellular. S-adenosyl-L-methionine:tRNA 5-methylaminomethyl-2-thiouridine methyltransferase (EC 2.1.1.61), encoded by MetaCyc_GJU4_301_MONOMER. KEGG R00601.
- S-adenosyl-L-homocysteine + malonyl-CoA methyl ester <-> S-adenosyl-L-methionine + malonyl-CoA in the intracellular. MNXR62389_i (EC 2.1.1.197), no gene assigned.
- S-adenosyl-L-homocysteine + N7-methylguanine46 in tRNA <-> guanine46 in tRNA + S-adenosyl-L-methionine in the intracellular. MNXR24845_i (EC 2.1.1.33), encoded by MetaCyc_GJU4_882_MONOMER.
- H(+) + S-adenosyl-L-homocysteine + N1-methylguanine9 in tRNA <-> guanine9 in tRNA + S-adenosyl-L-methionine in the intracellular. MNXR57541_i (EC 2.1.1.221), encoded by MetaCyc_GJU4_28_MONOMER.
- H(+) + S-adenosyl-L-homocysteine + N1-methylguanine37 in tRNA <-> guanine37 in tRNA + S-adenosyl-L-methionine in the intracellular. MNXR57540_i (EC 2.1.1.228), encoded by MetaCyc_GJU4_28_MONOMER.
- H(+) + S-adenosyl-L-homocysteine + ubiquinol-8 <-> S-adenosyl-L-methionine + 3-demethylubiquinol-8 in the intracellular. MNXR1632_i (EC 2.1.1.64), no gene assigned.
- H(+) + a 1,2-diacylglycerol-3-phosphate + CTP(3-) <-> diphosphate(3-) + a CDP-2,3,4-saturated-diacylglycerol in the intracellular. MNXR63932_i (EC 2.7.7.41), encoded by MetaCyc_GJU4_478_MONOMER.
- 2 H(+) + diphosphate(3-) + AMP + a [tRNAIle2]-2-lysidine34 <-> a [tRNAIle2]-cytidine34 + ATP + L-lysinium(1+) in the intracellular. MNXR63196_i (EC 6.3.4.19), encoded by MetaCyc_GJU4_895_MONOMER.
- 4-hydroxybenzoate + all-trans-Heptaprenyl diphosphate <-> diphosphate(3-) + 3-heptaprenyl-4-hydroxybenzoate in the intracellular. MNXR63715_i (EC 2.5.1.39), encoded by MetaCyc_GJU4_230_MONOMER.
- H(+) + diphosphate(3-) + 3-decaprenyl-4-hydroxybenzoate <-> 4-hydroxybenzoate + all-trans-decaprenyl diphosphate in the intracellular. MNXR56197_i (EC 2.5.1.39), encoded by MetaCyc_GJU4_230_MONOMER.
- 4-hydroxybenzoate + a polyisoprenyl diphosphate <-> diphosphate(3-) + a 4-hydroxy-3-polyprenylbenzoate in the intracellular. MNXR21421_i (EC 2.5.1.39), encoded by MetaCyc_GJU4_230_MONOMER.
- H(+) + 2 phosphate <-> diphosphate(3-) + H2O in the intracellular. diphosphate phosphohydrolase (EC 3.6.1.1), encoded by MetaCyc_GJU4_821_MONOMER. KEGG R00004.
- Dimethylallyl diphosphate + polynucleotide <-> diphosphate(3-) + a tRNA containing N6-dimethylallyladenosine in the intracellular. MNXR63935_i (EC 2.5.1.75), encoded by MetaCyc_GJU4_815_MONOMER.
- ATP + messenger RNA <-> diphosphate(3-) + messenger RNA in the intracellular. MNXR62071_i (EC 2.7.7.19), encoded by MetaCyc_GJU4_432_MONOMER or MetaCyc_GJU4_744_MONOMER.
- 2'-deoxyribonucleoside triphosphate + DNA <-> diphosphate(3-) + DNA in the intracellular. Deoxynucleoside triphosphate:DNA deoxynucleotidyltransferase (EC 2.7.7.31, 2.7.7.49, 2.7.7.7), encoded by MetaCyc_GJU4_79_MONOMER or MetaCyc_GJU4_275_MONOMER or MetaCyc_GJU4_523_MONOMER or MetaCyc_GJU4_567_MONOMER or MetaCyc_GJU4_576_MONOMER. KEGG R00379.
- H2O + a RNA-DNA hybrid <-> DNA + a nucleoside monophosphate in the intracellular. MNXR61655_i (EC 3.1.26.4), encoded by MetaCyc_GJU4_30_MONOMER.
- a tRNA precursor with a 5' extension and a long 3' trailer <-> a tRNA precursor with a 5' extension + a nucleoside monophosphate in the intracellular. MNXR37944_i (EC 3.1.13.1), encoded by MetaCyc_GJU4_419_MONOMER.
- ribonucleoside diphosphate + a tRNA precursor with a 5' extension <-> a tRNA precursor with a 5' extension and a short 3' extension + phosphate in the intracellular. MNXR37999_i (EC 2.7.7.56), encoded by MetaCyc_GJU4_897_MONOMER.
- a tRNA precursor with a 5' extension and a long 3' trailer <-> a tRNA precursor with a 5' extension and a short 3' extension + a nucleoside monophosphate in the intracellular. MNXR37998_i (EC 3.1.13.1), encoded by MetaCyc_GJU4_366_MONOMER or MetaCyc_GJU4_419_MONOMER.
- a tRNA precursor with a 5' extension and a short 3' extension <-> a tRNA precursor with a 5' extension + a nucleoside monophosphate in the intracellular. MNXR38001_i (EC 3.1.13.5), no gene assigned.
- a tRNA precursor with a 5' extension <-> a single-stranded RNA + an uncharged tRNA in the intracellular. MNXR24308_i (EC 3.1.26.5), encoded by MetaCyc_GJU4_366_MONOMER.
- RNase III mRNA processing substrate <-> RNase III processing product mRNA + 2 a single-stranded RNA in the intracellular. MNXR19663_i (EC 3.1.26.3), encoded by MetaCyc_GJU4_311_MONOMER or MetaCyc_GJU4_366_MONOMER.
- RNase E mRNA processing substrate <-> RNase E processing product mRNA + a single-stranded RNA in the intracellular. MNXR24321_i (EC 3.1.26.12), encoded by MetaCyc_GJU4_366_MONOMER or MetaCyc_GJU4_859_MONOMER.
- RNase E degradation substrate mRNA <-> a single-stranded RNA in the intracellular. MNXR19661_i (EC 3.1.26.12), encoded by MetaCyc_GJU4_366_MONOMER or MetaCyc_GJU4_859_MONOMER.
- 5S rRNA + 2 a single-stranded RNA <-> 9S rRNA in the intracellular. MNXR24322_i (EC 3.1.26.12), encoded by MetaCyc_GJU4_366_MONOMER or MetaCyc_GJU4_859_MONOMER.
- RNase G degradation substrate mRNA <-> 2 a single-stranded RNA in the intracellular. MNXR24323_i (EC 3.1.26.12), encoded by MetaCyc_GJU4_366_MONOMER or MetaCyc_GJU4_859_MONOMER.
- a tRNA precursor with a 5' extension and a short 3' extension <-> a single-stranded RNA + a tRNA precursor with a short 3' extension in the intracellular. MNXR19665_i (EC 3.1.26.5), encoded by MetaCyc_GJU4_366_MONOMER or MetaCyc_GJU4_833_MONOMER or MetaCyc_GJU4_834_MONOMER.
- a tRNA precursor with a short 3' extension <-> an uncharged tRNA + a nucleoside monophosphate in the intracellular. MNXR38002_i (EC 3.1.13.5), no gene assigned.
- ribonucleoside diphosphate + an uncharged tRNA <-> a tRNA precursor with a short 3' extension + phosphate in the intracellular. MNXR38000_i (EC 2.7.7.56), encoded by MetaCyc_GJU4_897_MONOMER.
- a nucleoside monophosphate <-> mutated tRNA in the intracellular. MNXR38004_i (EC 3.1.13.1), encoded by MetaCyc_GJU4_419_MONOMER.
- a nucleoside monophosphate <-> RNase II degradation substrate mRNA in the intracellular. MNXR36848_i (EC 3.1.13.1), encoded by MetaCyc_GJU4_366_MONOMER or MetaCyc_GJU4_419_MONOMER.
- H2O + single-stranded DNA <-> a single-stranded oligodeoxyribonucleotide + a nucleoside monophosphate in the intracellular. MNXR61637_i (EC 3.1.11.6), encoded by MetaCyc_GJU4_347_MONOMER or MetaCyc_GJU4_348_MONOMER.
- H2O + a nucleoside monophosphate <-> ribonucleoside + phosphate in the intracellular. 5'-ribonucleotide phosphohydrolase (EC 3.1.3.31, 3.1.3.5), encoded by MetaCyc_GJU4_229_MONOMER. KEGG R07297.
- a polycistronic tRNA precursor <-> a tRNA precursor with a 5' extension and a short 3' extension + a polycistronic tRNA precursor in the intracellular. MNXR24313_i (EC 3.1.26.12), encoded by MetaCyc_GJU4_366_MONOMER or MetaCyc_GJU4_859_MONOMER.
- a polycistronic tRNA precursor <-> a polycistronic tRNA precursor + a tRNA precursor with a 5' extension and a long 3' trailer in the intracellular. MNXR24306_i (EC 3.1.26.12), encoded by MetaCyc_GJU4_366_MONOMER or MetaCyc_GJU4_859_MONOMER.
- diphosphate(3-) + RNA <-> RNA + ribonucleoside triphosphate in the intracellular. MNXR14612_i (EC 2.7.7.48, 2.7.7.6), encoded by MetaCyc_GJU4_329_MONOMER or MetaCyc_GJU4_538_MONOMER.
- RNA + H2O <-> a 3' phosphooligonucleotide + nucleoside 3'-phosphate in the intracellular. MNXR61660_i (EC 3.1.27.1, 3.1.27.5), encoded by MetaCyc_GJU4_366_MONOMER.
- RNA + ribonucleoside diphosphate <-> RNA + phosphate in the intracellular. MNXR17217_i (EC 2.7.7.56, 2.7.7.8), encoded by MetaCyc_GJU4_897_MONOMER.
- H(+) + ATP + ribonucleoside diphosphate <-> ribonucleoside triphosphate + ADP in the intracellular. ATP:nucleoside-diphosphate phosphotransferase (EC 2.7.4.6), encoded by MetaCyc_GJU4_531_MONOMER. KEGG R00331.
- H(+) + an apo glycine-cleavage complex H protein + lipoate + ATP <-> diphosphate(3-) + AMP + a [glycine-cleavage complex H protein] N6-lipoyl-L-lysine in the intracellular. MNXR24114_i (EC 2.7.7.63), encoded by MetaCyc_GJU4_299_MONOMER or MetaCyc_GJU4_530_MONOMER.
- AMP + a [glycine-cleavage complex H protein] N6-lipoyl-L-lysine <-> an apo glycine-cleavage complex H protein + lipoyl-AMP(1-) in the intracellular. MNXR62758_i (EC 2.7.7.63), encoded by MetaCyc_GJU4_299_MONOMER or MetaCyc_GJU4_530_MONOMER.
- AMP + a [lipoyl-carrier protein] N6-lipoyl-L-lysine <-> lipoyl-AMP(1-) + lipoylprotein in the intracellular. MNXR63595_i (EC 2.7.7.63), encoded by MetaCyc_GJU4_299_MONOMER or MetaCyc_GJU4_530_MONOMER.
- H2O + a [lipoyl-carrier protein] N6-lipoyl-L-lysine <-> lipoate + lipoylprotein in the intracellular. MNXR62751_i (EC 3.5.1.-), no gene assigned.
- a [lipoyl-carrier protein] N6-lipoyl-L-lysine + glycine cleavage system lipoyl carrier <-> a [glycine-cleavage complex H protein] N6-lipoyl-L-lysine + lipoylprotein in the intracellular. MNXR62752_i (EC 2.3.1.200), no gene assigned.
- diphosphate(3-) + a carboxy-adenylated-[ThiS sulfur-carrier protein] <-> a ThiS sulfur-carrier protein + ATP in the intracellular. MNXR24017_i (EC 2.7.7.73), no gene assigned.
- 2-iminoacetate + 1-deoxy-D-xylulose 5-phosphate(2-) + a thiocarboxy-adenylated-[ThiS-Protein] <-> a ThiS sulfur-carrier protein + 2 H2O + (R,Z)- 2-(2-carboxy-4-methylthiazol-5(2H)-ylidene)ethyl phosphate in the intracellular. MNXR24802_i (EC 2.8.1.10), no gene assigned.
- a biotinylated [BCCP monomer] + diphosphate(3-) + AMP <-> a [biotin-carboxyl-carrier protein monomer] + ATP + biotin in the intracellular. MNXR20176_i (EC 6.3.4.15), no gene assigned.
- CO(2) + a 3-oxo-dodecanoyl-[acp] + holo-[acyl-carrier protein] <-> a decanoyl-[acp] + a malonyl-[acp] in the intracellular. MNXR37883_i (EC 2.3.1.41), no gene assigned.
- H(+) + NADPH + a trans-Δ2-decenoyl-[acp] <-> NADP(+) + a decanoyl-[acp] in the intracellular. MNXR23872_i (EC 1.3.1.39), no gene assigned.
- H(+) + NADH(2-) + a trans-Δ2-decenoyl-[acp] <-> a decanoyl-[acp] + NAD(+) in the intracellular. MNXR23951_i (EC 1.3.1.9), no gene assigned.
- H(+) + NADH(2-) + a trans tetradec-2-enoyl-[acp] <-> a myristoyl-[acp] + NAD(+) in the intracellular. MNXR23953_i (EC 1.3.1.9), no gene assigned.
- H(+) + NADH(2-) + a trans dodec-2-enoyl-[acp] <-> a dodecanoyl-[acp] + NAD(+) in the intracellular. MNXR23952_i (EC 1.3.1.9), no gene assigned.
- H(+) + NADH(2-) + a trans oct-2-enoyl-[acp] <-> an octanoyl-[acp] + NAD(+) in the intracellular. MNXR23950_i (EC 1.3.1.9), no gene assigned.
- H(+) + NADPH + a trans oct-2-enoyl-[acp] <-> NADP(+) + an octanoyl-[acp] in the intracellular. MNXR23869_i (EC 1.3.1.39), no gene assigned.
- CO(2) + a 3-oxo-decanoyl-[acp] + holo-[acyl-carrier protein] <-> an octanoyl-[acp] + a malonyl-[acp] in the intracellular. MNXR37882_i (EC 2.3.1.41), no gene assigned.
- CO(2) + a 3-oxo-octanoyl-[acp] + holo-[acyl-carrier protein] <-> a malonyl-[acp] + a hexanoyl-[acp] in the intracellular. MNXR37881_i (EC 2.3.1.41), no gene assigned.
- H(+) + NADH(2-) + a trans hex-2-enoyl-[acp] <-> a hexanoyl-[acp] + NAD(+) in the intracellular. MNXR23949_i (EC 1.3.1.9), no gene assigned.
- H(+) + NADH(2-) + a [2-oxoglutarate dehydrogenase E2 protein] N6-lipoyl-L-lysine <-> a [2-oxoglutarate dehydrogenase E2 protein] N6-dihydrolipoyl-L-lysine + NAD(+) in the intracellular. MNXR22917_i (EC 1.8.1.4), encoded by MetaCyc_GJU4_57_MONOMER or MetaCyc_GJU4_588_MONOMER.
- H(+) + NADH(2-) + an [apo BCAA dehydrogenase E2 protein] N6-lipoyl-L-lysine <-> an [apo BCAA dehydrogenase E2 protein] N6-dihydrolipoyl-L-lysine + NAD(+) in the intracellular. MNXR22918_i (EC 1.8.1.4), encoded by MetaCyc_GJU4_360_MONOMER or MetaCyc_GJU4_588_MONOMER.
- H(+) + NADH(2-) + a [lipoyl-carrier protein] N6-lipoyl-L-lysine <-> a [lipoyl-carrier protein] N6-dihydrolipoyl-L-lysine + NAD(+) in the intracellular. MNXR61473_i (EC 1.8.1.4), encoded by MetaCyc_GJU4_588_MONOMER.
- CoA + 3-methyl-2-oxobutanoate + NAD(+) <-> NADH(2-) + CO(2) + isobutyryl-CoA in the intracellular. 3-methyl-2-oxobutanoate:NAD+ oxidoreductase (CoA-mehtylpropanoylating) (EC 1.2.1.25), encoded by MetaCyc_GJU4_360_MONOMER. KEGG R01210.
- NADH(2-) + H2O <-> (6R)-6beta-hydroxy-1,4,5,6-tetrahydronicotinamide adenine dinucleotide in the intracellular. MNXR22349_i, no gene assigned.
- NADH(2-) + H2O <-> (6S)-6beta-hydroxy-1,4,5,6-tetrahydronicotinamide adenine dinucleotide in the intracellular. MNXR22348_i, no gene assigned.
- H(+) + NADPH + a 3-oxoacyl-[acp] <-> NADP(+) + a (3R)-3-hydroxyacyl-[acyl-carrier protein] in the intracellular. MNXR19616_i (EC 1.1.1.100), encoded by MetaCyc_GJU4_251_MONOMER or MetaCyc_GJU4_863_MONOMER.
- H2O + a trans-2-enoyl-[acyl-carrier protein] <-> a (3R)-3-hydroxyacyl-[acyl-carrier protein] in the intracellular. MNXR19611_i (EC 4.2.1.59), encoded by MetaCyc_GJU4_863_MONOMER.
- a stearoyl-[acp] + NADP(+) <-> a trans-octadec-2-enoyl-[acp] + NADPH + H(+) in the intracellular. RXN3O-5293, no gene assigned.
- 2 H(+) + 2 superoxide <-> hydrogen peroxide + dioxygen in the intracellular. superoxide:superoxide oxidoreductase (EC 1.15.1.1), encoded by MetaCyc_GJU4_308_MONOMER. KEGG R00275.
- a 7-hydroxy-long-chain acyl-[acp]: + a reduced flavodoxin + dioxygen <-> a 7,8-dihydroxy-long-chain acyl-[acp]: + an oxidized flavodoxin + H2O in the intracellular. RXN-13836, no gene assigned.
- H2O + dATP + an oxidized flavodoxin <-> ATP + a reduced flavodoxin in the intracellular. MNXR24365_i, no gene assigned.
- 4 H(+) + 2 H2O + 2 L-glutamine residue <-> 4 H(+) + 2 an ubiquinol + dioxygen in the intracellular. MNXR63906_i (EC 1.10.3.-), encoded by MetaCyc_GJU4_14_MONOMER or MetaCyc_GJU4_15_MONOMER.
- 5 H(+) + 2 H2O + 2 L-glutamine residue <-> 5 H(+) + 2 an ubiquinol + dioxygen in the intracellular. MNXR62587_i (EC 1.10.3.10, 1.10.3.11), encoded by MetaCyc_GJU4_14_MONOMER or MetaCyc_GJU4_15_MONOMER.
- succinate(2-) + L-glutamine residue <-> an ubiquinol + fumarate(2-) in the intracellular. MNXR64189_i (EC 1.3.5.1), encoded by MetaCyc_GJU4_622_MONOMER.
- succinate(2-) + a menaquinone <-> a menaquinol + fumarate(2-) in the intracellular. MNXR52112_i (EC 1.3.5.4), encoded by MetaCyc_GJU4_622_MONOMER.
- protoporphyrinogen(2-) + 3 a menaquinone <-> 3 a menaquinol + Protoporphyrin in the intracellular. MNXR63934_i (EC 1.3.5.3), no gene assigned.
- H(+) + CoA + succinate(2-) + GTP <-> GDP(2-) + phosphate + succinyl-CoA in the intracellular. MNXR64188_i (EC 6.2.1.4), encoded by MetaCyc_GJU4_874_MONOMER or MetaCyc_GJU4_875_MONOMER.
- H(+) + CoA + itaconate(2-) + GTP <-> itaconyl-CoA(5-) + GDP(2-) + phosphate in the intracellular. Itaconate:CoA ligase (GDP-forming) (EC 6.2.1.4), encoded by MetaCyc_GJU4_874_MONOMER or MetaCyc_GJU4_875_MONOMER. KEGG R02405.
- H2O + dGDP + an oxidized NrdH glutaredoxin-like protein <-> GDP(2-) + a reduced NrdH glutaredoxin-like protein in the intracellular. MNXR63988_i (EC 1.17.4.-), no gene assigned.
- H2O + dADP + an oxidized NrdH glutaredoxin-like protein <-> ADP + a reduced NrdH glutaredoxin-like protein in the intracellular. MNXR63987_i (EC 1.17.4.-), no gene assigned.
- H(+) + NH4(+) <-> NH4(+) in the intracellular. MNXR24226_i, no gene assigned.
- H(+) + 2-iminoacetate + H2O <-> NH4(+) + glyoxylate in the intracellular. MNXR62931_i (EC 1.4.3.19), no gene assigned.
- 4 H(+) + H2O + 4 porphobilinogen(1-) <-> 4 H(+) + 4 NH4(+) + hydroxymethylbilane in the intracellular. MNXR37222_i (EC 2.5.1.61), encoded by MetaCyc_GJU4_313_MONOMER.